Organism: Mus musculus
Category: Metabolic

Summary:
A triglyceride (TG, triacylglycerol, TAG, or triacylglyceride) is an ester derived from glycerol and three fatty acids. Triglycerides are the main constituents of body fat in humans and other animals, as well as vegetable fat. They are also present in the blood to enable the bidirectional transference of adipose fat and blood glucose from the liver, and are a major component of human skin oils (Wikipedia). De novo biosynthesis of triglycerides is also known as the phosphatidic acid pathway, and it is mainly associated with the liver and adipose tissue. All membrane-localized enzymes are coloured dark green in the image. First, dihydroxyacetone phosphate (or glycerone phosphate) from glycolysis is used by the cytosolic enzyme glycerol-3-phosphate dehydrogenase [NAD(+)] to synthesize sn-glycerol 3-phosphate. Second, the mitochondrial outer membrane enzyme glycerol-3-phosphate acyltransferase esterifies an acyl-group to the sn-1 position of sn-glycerol 3-phosphate to form 1-acyl-sn-glycerol 3-phosphate (lysophosphatidic acid or LPA). The next three steps are localized to the endoplasmic reticulum membrane. The enzyme 1-acyl-sn-glycerol-3-phosphate acyltransferase converts LPA into phosphatidic acid (1,2-diacyl-sn-glycerol 3-phosphate) by esterifying an acyl-group to the sn-2 position of the glycerol backbone. Next, magnesium-dependent phosphatidate phosphatase catalyzes the conversion of phosphatidic acid into diacylglycerol. Last, the enzyme diacylglycerol O-acyltransferase synthesizes triacylglycerol from diacylglycerol and a fatty acyl-CoA.

Proteins:
Diacylglycerol O-acyltransferase 1 (Dgat1, Q9Z2A7); Glycerol-3-phosphate acyltransferase 1, mitochondrial (Gpam, Q61586); Phosphatidate phosphatase LPIN1 (Lpin1, Q91ZP3); 1-acyl-sn-glycerol-3-phosphate acyltransferase beta (Agpat2, Q8K3K7); Glycerol-3-phosphate dehydrogenase [NAD(+)], cytoplasmic (Gpd1, P13707)

Metabolites:
Anteisoheneicosanoyl-CoA; Anteisopentacosanoyl-CoA; Coenzyme A; DG(a-21:0/15:0/0:0); Dihydroxyacetone phosphate; Glycerol 3-phosphate; Hydrogen Ion; LPA(a-21:0/0:0); NAD; NADH; PA(a-21:0/15:0); Pentadecanoyl-CoA; Phosphate; TG(a-21:0/15:0/a-25:0); Water

Steps:
1. NADH + Dihydroxyacetone phosphate + Hydrogen Ion => NAD + Glycerol 3-phosphate; catalyst: Glycerol-3-phosphate dehydrogenase [NAD(+)], cytoplasmic (Gpd1)
2. Anteisoheneicosanoyl-CoA + Glycerol 3-phosphate => Coenzyme A + LPA(a-21:0/0:0); catalyst: Glycerol-3-phosphate acyltransferase 1, mitochondrial (Gpam)
3. Transport: LPA(a-21:0/0:0) [Mitochondrial Outer Membrane] => LPA(a-21:0/0:0) [Endoplasmic Reticulum Membrane]
4. Pentadecanoyl-CoA + LPA(a-21:0/0:0) => Coenzyme A + PA(a-21:0/15:0); catalyst: 1-acyl-sn-glycerol-3-phosphate acyltransferase beta (Agpat2)
5. Water + PA(a-21:0/15:0) => DG(a-21:0/15:0/0:0) + Phosphate; catalyst: Phosphatidate phosphatase LPIN1 (Lpin1)
6. DG(a-21:0/15:0/0:0) + Anteisopentacosanoyl-CoA => Coenzyme A + TG(a-21:0/15:0/a-25:0); catalyst: Diacylglycerol O-acyltransferase 1 (Dgat1)

Linked pathways:
Glycolysis via Dihydroxyacetone phosphate

Pathway: De Novo Triacylglycerol Biosynthesis TG(a-21:0/15:0/a-25:0) (SMP0103128, PW104168)